Cardiolipin Biosynthesis CL(16:0/14:0/16:1(9Z)/22:5(7Z,10Z,13Z,16Z,19Z)) (SMP0205700)

Organism: Homo sapiens
Category: Metabolite Pathway / Metabolic

Summary
Cardiolipin (CL) is an important component of the inner mitochondrial membrane where it constitutes about 20% of the total lipid composition. It is essential for the optimal function of numerous enzymes that are involved in mitochondrial energy metabolism (Wikipedia). Cardiolipin biosynthesis occurs mainly in the mitochondria, but there also exists an alternative synthesis route for CDP-diacylglycerol that takes place in the endoplasmic reticulum. This second route may supplement this pathway. All membrane-localized enzymes are coloured dark green in the image. First, dihydroxyacetone phosphate (or glycerone phosphate) from glycolysis is used by the cytosolic enzyme glycerol-3-phosphate dehydrogenase [NAD(+)] to synthesize sn-glycerol 3-phosphate. Second, the mitochondrial outer membrane enzyme glycerol-3-phosphate acyltransferase esterifies an acyl-group to the sn-1 position of sn-glycerol 3-phosphate to form 1-acyl-sn-glycerol 3-phosphate (lysophosphatidic acid or LPA). Third, the enzyme 1-acyl-sn-glycerol-3-phosphate acyltransferase converts LPA into phosphatidic acid (PA or 1,2-diacyl-sn-glycerol 3-phosphate) by esterifying an acyl-group to the sn-2 position of the glycerol backbone. PA is then transferred to the inner mitochondrial membrane to continue cardiolipin synthesis. Fourth, magnesium-dependent phosphatidate cytidylyltransferase catalyzes the conversion of PA into CDP-diacylglycerol. Fifth, CDP-diacylglycerol--glycerol-3-phosphate 3-phosphatidyltransferase synthesizes phosphatidylglycerophosphate (PGP). Sixth, phosphatidylglycerophosphatase and protein-tyrosine phosphatase dephosphorylates PGP to form phosphatidylglycerol (PG). Last, cardiolipin synthase catalyzes the synthesis of cardiolipin by transferring a phosphatidyl group from a second CDP-diacylglycerol to PG. It requires a divalent metal cation cofactor.

Reactions among these elements
1. Dihydroxyacetone phosphate + NADH => Glycerol 3-phosphate + NAD; enzyme: Glycerol-3-phosphate dehydrogenase [NAD(+)], cytoplasmic (GPD1)

Proteins
Glycerol-3-phosphate dehydrogenase [NAD(+)], cytoplasmic (GPD1, P21695); 1-Acyl-sn-glycerol-3-phosphate acyltransferase epsilon (AGPAT5, Q9NUQ2); Phosphatidate cytidylyltransferase 2 (CDS2, O95674); CDP-diacylglycerol--glycerol-3-phosphate 3-phosphatidyltransferase, mitochondrial (PGS1, Q32NB8); Phosphatidylglycerophosphatase and protein-tyrosine phosphatase 1 (PTPMT1, Q8WUK0); Cardiolipin synthase (CRLS1, Q9UJA2); Glycerol-3-phosphate acyltransferase

Genes in the diagram
GPAM

Metabolites
CDP-DG(16:0/14:0); CDP-DG(16:1(9Z)/22:5(7Z,10Z,13Z,16Z,19Z)); Coenzyme A; Cytidine monophosphate; Cytidine triphosphate; Dihydroxyacetone phosphate; Glycerol 3-phosphate; Hydrogen Ion; LysoPA(16:0/0:0); NAD; NADH; PA(16:0/14:0); PG(16:0/16:0); PGP(16:0/14:0); Phosphate; Pyrophosphate; Tetradecanoyl-CoA ; Water

References
PMID 16678169, PMID 21173190, PMID 22409430, PMID 16460752, PMID 24549054, PMID 7772607, PMID 14702039, PMID 17974005